A KEGG organism pathway
Organism: Pseudomonas sp. LPH1 (Prokaryotes > Bacteria > other Gammaproteobacteria > Pseudomonas)
Projected from a reference pathway through KEGG orthologs, so not all of it need apply to this organism.
Only part of this genome's gene assignments is listed here.

[Genes]
- BHQ29_11925: molecular chaperone HtpG [K04079]

The pathway described above: Integrated stress response (ISR) signaling pathway - Pseudomonas sp. LPH1
KEGG pathway pslp04156
Class: Cellular Processes > Cell growth and death
